AGORA2 Escherichia coli KTE132: N-glycan degradation
Organism: Escherichia coli KTE132
7 reactions and 7 genes.

1. CMP-N-acetylneuraminate:alpha-N-acetylneuraminyl-2,3-beta-D-galactoside alpha-2,8-N-acetylneuraminyltransferase (ANANBGANANT)
   CMP-N-acetyl-beta-neuraminate(2-) + alpha-N-acetylneuraminosyl-(2->3)-beta-D-galactosyl-(1->4)-beta-D-glucosylceramide(1-) <=> CMP + GD3 + proton  (cytosol)
   Genes: A1YI_RS19535

2. CMP-N-acetylneuraminate:alpha-N-acetylneuraminyl-2,3-beta-D-galactoside alpha-2,8-N-acetylneuraminyltransferase (ANANGAANT)
   alpha-N-Acetylneuraminyl-2,3-beta-D-galactosyl-R + CMP-N-acetyl-beta-neuraminate(2-) <=> alpha-N-Acetylneuraminyl-2,8-alpha-N-acetylneuraminyl-2,3-beta-D- galactosyl-R + CMP + proton  (cytosol)
   Genes: A1YI_RS19535

3. Acylneuraminyl hydrolase (ANH)
   N-acetylneuraminate + GT1b <=> GQ1 + Water  (cytosol)
   Genes: WP_000871512.1

4. Acylneuraminyl hydrolase (ANMNLH)
   N-acetylneuraminate + D-galactosyl-N-acylsphingosine + proton <=> N-Acetylneuraminyl-Galactosylceramide + Water  (cytosol)
   Genes: WP_000871512.1

5. beta-L-galactose-1-phosphate phosphohydrolase (BGALPPH)
   D-galactopyranose 1-phosphate + Water <=> L-Galactose + hydrogenphosphate  (cytosol)
   Genes: WP_001336489.1

6. D-Galactosyl-N-acetyl-D-galactosaminyl-(N-acetylneuraminyl)-D- galactosyl-D-glucosylceramide galactohydrolase (GAGDGGCGH)
   ganglioside GM1 + Water <=> N-Acetyl-D-galactosaminyl-1,4-beta-N-acetylneuraminyl-2,3-alpha-D- galactosyl-1,4-beta-D-glucosylceramide + D-Galactose  (cytosol)
   Genes: A1YI_RS19870 or WP_000177906.1

7. UDP-alpha-D-galactose:D-galactosyl-(1->4)-beta-D-glucosyl-R 3-beta-galactosyltransferase (GALGGT)
   D-Galactosyl-1,4-beta-D-glucosyl-R + UDP-D-galactose(2-) <=> D-Galactosyl-1,3-beta-D-galactosyl-1,4-beta-D-glucosyl-R + proton + UDP  (cytosol)
   Genes: A1YI_RS20715 or WP_000139654.1